AGORA2 Streptococcus pneumoniae SPN061370: Lysine metabolism
Organism: Streptococcus pneumoniae SPN061370
8 reactions and 8 genes.

1. 4-hydroxy-tetrahydrodipicolinate synthase
   L-Aspartate 4-semialdehyde + Pyruvate <=> 4-hydroxy-tetrahydrodipicolinate + H2O + H+  (cytosol)
   Genes: 869801.3.1859.peg or 869801.3.265.peg

2. 4-hydroxy-tetrahydrodipicolinate reductase
   4-hydroxy-tetrahydrodipicolinate + H+ + NADH <=> H2O + NAD+ + 2,3,4,5-Tetrahydrodipicolinate  (cytosol)
   Genes: 869801.3.381.peg

3. L,L-diaminopimelate aminotransferase (irreversible)
   L-glutamate + H2O + H+ + 2,3,4,5-Tetrahydrodipicolinate => LL-2,6-Diaminoheptanedioate + 2-Oxoglutarate  (cytosol)
   Genes: 869801.3.1230.peg

4. Acetyl-L,L-diaminopimelate aminotransferase, EC 2.6.1.-
   2-Oxoglutarate + N6-Acetyl-LL-2,6-diaminoheptanedioate <=> N Acetyl L 2 amino 6 oxopimelate + L-glutamate  (cytosol)
   Genes: 869801.3.1231.peg

5. 2,3,4,5-Tetrahydrodipicolinate conversion to L-2-Amino-6-oxopimelate (spontaneous)
   H2O + H+ + 2,3,4,5-Tetrahydrodipicolinate => L-2-Amino-6-oxopimelate  (cytosol)

6. N-acetyl-L,L-diaminopimelate deacetylase irreversible
   H2O + N6-Acetyl-LL-2,6-diaminoheptanedioate => LL-2,6-Diaminoheptanedioate + Acetate  (cytosol)
   Genes: SPN061370_RS06460

7. diaminopimelate decarboxylase, EC 4.1.1.20
   meso-2,6-Diaminoheptanedioate + H+ => CO2 + L-lysine  (cytosol)
   Genes: SPN061370_RS04090

8. lysine decarboxylase, EC 4.1.1.18
   H+ + L-lysine => 1,5-Diaminopentane + CO2  (cytosol)
   Genes: SPN061370_RS04490